# Cardiolipin Biosynthesis CL(a-13:0/i-24:0/a-17:0/i-18:0) (SMP0048866, PW049774)

Organism: Homo sapiens
Category: Disease

## Description
Cardiolipin (CL) is an important component of the inner mitochondrial membrane where it constitutes about 20% of the total lipid composition. It is essential for the optimal function of numerous enzymes that are involved in mitochondrial energy metabolism. (Wikipedia) Cardiolipin biosynthesis occurs mainly in the mitochondria, but there also exists an alternative synthesis route for CDP-diacylglycerol that takes place in the endoplasmic reticulum. This second route may supplement this pathway. All membrane-localized enzymes are coloured dark green in the image. First, dihydroxyacetone phosphate (or glycerone phosphate) from glycolysis is used by the cytosolic enzyme glycerol-3-phosphate dehydrogenase [NAD(+)] to synthesize sn-glycerol 3-phosphate. Second, the mitochondrial outer membrane enzyme glycerol-3-phosphate acyltransferase esterifies an acyl-group to the sn-1 position of sn-glycerol 3-phosphate to form 1-acyl-sn-glycerol 3-phosphate (lysophosphatidic acid or LPA). Third, the enzyme 1-acyl-sn-glycerol-3-phosphate acyltransferase converts LPA into phosphatidic acid (PA or 1,2-diacyl-sn-glycerol 3-phosphate) by esterifying an acyl-group to the sn-2 position of the glycerol backbone. PA is then transferred to the inner mitochondrial membrane to continue cardiolipin synthesis. Fourth, magnesium-dependent phosphatidate cytidylyltransferase catalyzes the conversion of PA into CDP-diacylglycerol. Fifth, CDP-diacylglycerol--glycerol-3-phosphate 3-phosphatidyltransferase synthesizes phosphatidylglycerophosphate (PGP). Sixth, phosphatidylglycerophosphatase and protein-tyrosine phosphatase dephosphorylates PGP to form phosphatidylglycerol (PG). Last, cardiolipin synthase catalyzes the synthesis of cardiolipin by transferring a phosphatidyl group from a second CDP-diacylglycerol to PG. It requires a divalent metal cation cofactor. Newly synthesized cardiolipins undergo remodeling, a process carried out by the enzyme tafazzin. A mutated tafazzin gene disrupts this post-synthetic remodeling and causes Barth syndrome (BTHS), an X-linked human disease (PMID: 16973164). BTHS patients seem to lack acyl specificity and consequently, many potential cardiolipin species can exist (PMID: 16226238).

## Steps
1. NADH + Dihydroxyacetone phosphate + Hydrogen Ion => NAD + Glycerol 3-phosphate; catalysed by Glycerol-3-phosphate dehydrogenase [NAD(+)], cytoplasmic (GPD1)
2. Anteisotridecanoyl-CoA + Glycerol 3-phosphate => Coenzyme A + LPA(a-13:0/0:0); catalysed by Glycerol-3-phosphate acyltransferase 1, mitochondrial (GPAM)
3. Isotetracosanoyl-CoA + LPA(a-13:0/0:0) => Coenzyme A + PA(a-13:0/i-24:0); catalysed by 1-acyl-sn-glycerol-3-phosphate acyltransferase epsilon (AGPAT5)
4. PA(a-13:0/i-24:0) + Cytidine triphosphate => CDP-DG(a-13:0/i-24:0) + Pyrophosphate; catalysed by Phosphatidate cytidylyltransferase 2 (CDS2); EC 2.7.7.41
5. CDP-DG(a-13:0/i-24:0) + Glycerol 3-phosphate => Cytidine monophosphate + PGP(a-13:0/i-24:0); catalysed by CDP-diacylglycerol--glycerol-3-phosphate 3-phosphatidyltransferase, mitochondrial (PGS1); EC 2.7.8.5
6. Water + PGP(a-13:0/i-24:0) => PG(a-13:0/i-24:0) + Phosphate; catalysed by Phosphatidylglycerophosphatase and protein-tyrosine phosphatase 1 (PTPMT1)
7. CDP-DG(a-17:0/i-18:0) + PG(a-13:0/i-24:0) => Cytidine monophosphate + CL(a-13:0/i-24:0/a-17:0/i-18:0); catalysed by Cardiolipin synthase (CRLS1)

## Linked pathways
Glycolysis via Dihydroxyacetone phosphate

## Proteins
Phosphatidate cytidylyltransferase 2 (CDS2, O95674); Cardiolipin synthase (CRLS1, Q9UJA2); CDP-diacylglycerol--glycerol-3-phosphate 3-phosphatidyltransferase, mitochondrial (PGS1, Q32NB8); Glycerol-3-phosphate acyltransferase 1, mitochondrial (GPAM, Q9HCL2); Glycerol-3-phosphate dehydrogenase [NAD(+)], cytoplasmic (GPD1, P21695); Phosphatidylglycerophosphatase and protein-tyrosine phosphatase 1 (PTPMT1, Q8WUK0); 1-acyl-sn-glycerol-3-phosphate acyltransferase epsilon (AGPAT5, Q9NUQ2)

## Metabolites
Anteisotridecanoyl-CoA; CDP-DG(a-13:0/i-24:0); CDP-DG(a-17:0/i-18:0); CL(a-13:0/i-24:0/a-17:0/i-18:0); Coenzyme A; Cytidine monophosphate; Cytidine triphosphate; Dihydroxyacetone phosphate; Glycerol 3-phosphate; Hydrogen Ion; Isotetracosanoyl-CoA; LPA(a-13:0/0:0); NAD; NADH; PA(a-13:0/i-24:0); PG(a-13:0/i-24:0); PGP(a-13:0/i-24:0); Phosphate; Pyrophosphate; Water

## References
PMID 16678169, PMID 21173190, PMID 22409430, PMID 18238778, PMID 16460752, PMID 24549054, PMID 7772607, PMID 14702039, PMID 17974005